Phenylalanine metabolism in Acinetobacter baumannii strain 470.1737
Subsystem of iCN718 strain model 470.1737, a genome-scale metabolic model of Acinetobacter baumannii strain 470.1737. It holds 11 reactions and 27 genes.

1. Phenylalanine transaminase (PHETA1), EC 2.6.1.1, 2.6.1.5, 2.6.1.57
   2-Oxoglutarate + L-Phenylalanine ⇌ L-Glutamate + Phenylpyruvate  (cytosol)
   Genes: ABAYE0951 or ABAYE3130 or ABAYE3795

2. Phenylpyruvate:oxygen oxidoreductase (hydroxylating,decarboxylating) (PPOR), EC 1.13.11.27
   O2 + Phenylpyruvate → 2-Hydroxyphenylacetate + CO2  (cytosol)
   Genes: ABAYE0064

3. FLAVO3
   2-Hydroxyphenylacetate ⇌ 3-4-Dihydroxyphenylacetate  (cytosol)
   Genes: ABAYE0129 or ABAYE0435 or ABAYE2606 or ABAYE2614

4. N-Benzoylglycine amidohydrolase (NBAH), EC 3.5.1.32
   N-Benzoylglycine + H2O ⇌ Benzoate + Glycine  (cytosol)
   Genes: ABAYE3086

5. GCN5
   CoA + Phenylacetylglycine ⇌ Glycine + Phenylacetyl-CoA  (cytosol)
   Genes: ABAYE0497 or ABAYE0625 or ABAYE1513 or ABAYE1675 or ABAYE1715 or ABAYE2153 or ABAYE2367 or ABAYE2457 or ABAYE2483 or ABAYE3572 or ABAYE3588 or ABAYE3697

6. Phenylacetate-CoA ligase (PACCOAL), EC 6.2.1.30
   ATP C10H12N5O13P3 + CoA + Phenylacetic acid ⇌ AMP C10H12N5O7P + Phenylacetyl-CoA + Diphosphate  (cytosol)
   Genes: ABAYE2366

7. AOP
   L-Phenylalanine ⇌ 2 Phenylacetamide C8H9NO  (cytosol)
   Genes: ABAYE0619

8. Amidase (AMID2), EC 3.5.1.11, 3.5.1.4
   H2O + 2 Phenylacetamide C8H9NO ⇌ Ammonium + Phenylacetic acid  (cytosol)
   Genes: ABAYE1700 or ABAYE2422

9. Aldehyde dehydrogenase (phenylacetaldehyde, NAD) (ALDD19xr), EC 1.2.1.39, 1.2.1.5
   H2O + NAD+ + Phenylacetaldehyde ⇌ 2 H+ + NADH + Phenylacetic acid  (cytosol)
   Genes: ABAYE1712

10. CAOPTT
   O2 + Phenethylamine ⇌ Hydrogen peroxide + Ammonium + Phenylacetaldehyde  (cytosol)
   Genes: tynA [ABAYE1710]

11. D Amino acid dehydrogenase  phe D (PHET)
   FAD + H2O + D-phenylalanine → FADH2 + Ammonium + Phenylpyruvate  (cytosol)

Genes: ABAYE0951, ABAYE3130, ABAYE3795, ABAYE0064, ABAYE1712, ABAYE3086, ABAYE1700, ABAYE2422, ABAYE2366, ABAYE0619, ABAYE0129, ABAYE0435, ABAYE2606, ABAYE2614, tynA, ABAYE0497, ABAYE0625, ABAYE1513, ABAYE1675, ABAYE1715, ABAYE2153, ABAYE2367, ABAYE2457, ABAYE2483, ABAYE3572, ABAYE3588, ABAYE3697